De Novo Triacylglycerol Biosynthesis TG(16:1(9Z)/20:4(8Z,11Z,14Z,17Z)/22:5(7Z,10Z,13Z,16Z,19Z)) (SMP0074488, PW075504)

Organism: Bos taurus
Category: Metabolic

Summary:
A triglyceride (TG, triacylglycerol, TAG, or triacylglyceride) is an ester derived from glycerol and three fatty acids. Triglycerides are the main constituents of body fat in humans and other animals, as well as vegetable fat. They are also present in the blood to enable the bidirectional transference of adipose fat and blood glucose from the liver, and are a major component of human skin oils (Wikipedia). De novo biosynthesis of triglycerides is also known as the phosphatidic acid pathway, and it is mainly associated with the liver and adipose tissue. All membrane-localized enzymes are coloured dark green in the image. First, dihydroxyacetone phosphate (or glycerone phosphate) from glycolysis is used by the cytosolic enzyme glycerol-3-phosphate dehydrogenase [NAD(+)] to synthesize sn-glycerol 3-phosphate. Second, the mitochondrial outer membrane enzyme glycerol-3-phosphate acyltransferase esterifies an acyl-group to the sn-1 position of sn-glycerol 3-phosphate to form 1-acyl-sn-glycerol 3-phosphate (lysophosphatidic acid or LPA). The next three steps are localized to the endoplasmic reticulum membrane. The enzyme 1-acyl-sn-glycerol-3-phosphate acyltransferase converts LPA into phosphatidic acid (1,2-diacyl-sn-glycerol 3-phosphate) by esterifying an acyl-group to the sn-2 position of the glycerol backbone. Next, magnesium-dependent phosphatidate phosphatase catalyzes the conversion of phosphatidic acid into diacylglycerol. Last, the enzyme diacylglycerol O-acyltransferase synthesizes triacylglycerol from diacylglycerol and a fatty acyl-CoA.

Reactions and transport:
1. NADH + Dihydroxyacetone phosphate + Hydrogen Ion => NAD + Glycerol 3-phosphate; catalysed by Glycerol-3-phosphate dehydrogenase [NAD(+)], cytoplasmic (GPD1)
2. Palmitoleyl-CoA + Glycerol 3-phosphate => Coenzyme A + LPA(16:1(9Z)/0:0); catalysed by Dihydroxyacetone phosphate acyltransferase (GNPAT)
3. Transport: LPA(16:1(9Z)/0:0) [Mitochondrial Outer Membrane] => LPA(16:1(9Z)/0:0) [Endoplasmic Reticulum Membrane]
4. LPA(16:1(9Z)/0:0) + Eicosatetraenoyl-CoA => Coenzyme A + PA(16:1(9Z)/20:4(8Z,11Z,14Z,17Z)); catalysed by 1-acyl-sn-glycerol-3-phosphate acyltransferase alpha (AGPAT1)
5. Water + PA(16:1(9Z)/20:4(8Z,11Z,14Z,17Z)) => DG(16:1(9Z)/20:4(8Z,11Z,14Z,17Z)/0:0) + Phosphate; catalysed by Lipin 1 (LPIN1)
6. Clupanodonoyl-CoA + DG(16:1(9Z)/20:4(8Z,11Z,14Z,17Z)/0:0) => Coenzyme A + TG(16:1(9Z)/20:4(8Z,11Z,14Z,17Z)/22:5(7Z,10Z,13Z,16Z,19Z)); catalysed by Diacylglycerol O-acyltransferase 1 (DGAT1)

Linked pathways:
Glycolysis via Dihydroxyacetone phosphate

Proteins:
Glycerol-3-phosphate dehydrogenase [NAD(+)], cytoplasmic (GPD1, Q5EA88); Dihydroxyacetone phosphate acyltransferase (GNPAT, A4IF87); Lipin 1 (LPIN1, E1BPE8); Diacylglycerol O-acyltransferase 1 (DGAT1, Q8MK44); 1-acyl-sn-glycerol-3-phosphate acyltransferase alpha (AGPAT1, Q95JH2)

Metabolites:
Clupanodonoyl-CoA; Coenzyme A; DG(16:1(9Z)/20:4(8Z,11Z,14Z,17Z)/0:0); Dihydroxyacetone phosphate; Eicosatetraenoyl-CoA; Glycerol 3-phosphate; Hydrogen Ion; LPA(16:1(9Z)/0:0); NAD; NADH; PA(16:1(9Z)/20:4(8Z,11Z,14Z,17Z)); Palmitoleyl-CoA; Phosphate; TG(16:1(9Z)/20:4(8Z,11Z,14Z,17Z)/22:5(7Z,10Z,13Z,16Z,19Z)); Water